Tropane, piperidine and pyridine alkaloid biosynthesis in an organism or community that the file does not name
Subsystem of Automatically generated from KEGG database (eljungqvist/eciGEL), a genome-scale metabolic model of an organism or community that the file does not name. It holds 3 reactions and 2 genes.

reaction | equation | compartment | EC | gene rule | PMID
L-lysine:NAD+ 6-oxidoreductase (deaminating) | H2O + NAD+ + L-Lysine -> NADH + Ammonia + 2 H+ + L-2-Aminoadipate 6-semialdehyde | cytosol | 1.4.1.18 | IB49_12375 | - Closed in the default model.
pseudotropine:NADP+ 3-oxidoreductase | NADP+ + Tropine -> NADPH + H+ + Tropinone | cytosol | 1.1.1.206 | IB49_18420 | -
pseudotropine:NADP+ 3-oxidoreductase (reversible) | NADPH + H+ + Tropinone -> NADP+ + Tropine | cytosol | 1.1.1.206 | IB49_18420 | -

Genes: IB49_12375, IB49_18420